Base excision repair - Wolbachia endosymbiont of Drosophila simulans wHa
KEGG pathway wen03410
Organism: Wolbachia endosymbiont of Drosophila simulans wHa (Prokaryotes > Bacteria > Alphaproteobacteria > Wolbachia)
Projected from a reference pathway through KEGG orthologs, so not all of it need apply to this organism.
Class: Genetic Information Processing > Replication and repair

[Genes]
nth (wHa_06690): Endonuclease III [K10773; EC 3.2.2.-, 4.2.99.18]
mpg (wHa_09290): Putative 3-methyladenine DNA glycosylase [K03652; EC 3.2.2.21]
mutM (wHa_09670): Formamidopyrimidine-DNA glycosylase [K10563; EC 3.2.2.23, 4.2.99.18]
wHa_00780: Uracil-DNA glycosylase-like protein [K21929; EC 3.2.2.27]
xth (wHa_08350): Exodeoxyribonuclease III [K01142; EC 3.1.11.2]
recJ (wHa_05160): Single-stranded-DNA-specific exonuclease RecJ [K07462; EC 3.1.-.-]
ligA1 (wHa_02740): DNA ligase [K01972; EC 6.5.1.2]
ligA2 (wHa_06600): DNA ligase [K01972; EC 6.5.1.2]
